One subsystem of Path2Models BMID000000140712, a genome-scale metabolic model of Neisseria meningitidis serogroup B (strain MC58): 44 reactions and 16 genes.
The model assigns no subsystems; reactions are grouped by the KEGG pathway of their KEGG reaction, so a group may be only a fragment of its pathway. Arrows are two-way because the pipeline did not curate directions.

reaction | equation | compartment | EC | gene rule | PMID
R07765 | H(+) + NADH(2-) + (2E)-Octadecenoyl-[acp] <-> Octadecanoyl-[acyl-carrier protein] + NAD(+) | intracellular | 1.3.1.93 | NMB0336 | -
Hexadecanoyl-[acyl-carrier protein]:malonyl-CoA C-acyltransferase(decarboxylating, oxoacyl- and enoyl-reducing) | H(+) + NADH(2-) + trans-Hexadec-2-enoyl-[acp] <-> NAD(+) + palmitoyl-[acyl-carrier protein] | intracellular | 1.3.1.9, 2.3.1.86 | NMB0336 | -
R07762 | CO(2) + 3-Oxostearoyl-[acp] + holo-[acyl-carrier protein] <-> carboxyacetyl-[acyl-carrier protein] + palmitoyl-[acyl-carrier protein] | intracellular | 2.3.1.179, 2.3.1.199, 2.3.1.41 | NMB0219 or NMB1703 | -
Hexadecanoyl-[acyl-carrier protein:malonyl-CoA C-acyltransferase(decarboxylating, oxoacyl- and enoyl-reducing and thioester-hydrolysing) | H(+) + trans-Hexadec-2-enoyl-[acp] + NADPH <-> NADP(+) + palmitoyl-[acyl-carrier protein] | intracellular | 1.3.1.10, 2.3.1.85 | NMB0336 | -
R07763 | H(+) + 3-Oxostearoyl-[acp] + NADPH <-> 3-Hydroxyoctadecanoyl-[acp] + NADP(+) | intracellular | 1.1.1.100 | NMB1702 or NMB1921 | -
R07764 | H2O + (2E)-Octadecenoyl-[acp] <-> 3-Hydroxyoctadecanoyl-[acp] | intracellular | 4.2.1.134 | NMB0179 | -
(3R)-3-Hydroxypalmitoyl-[acyl-carrier-protein]:NADP+ oxidoreductase | H(+) + 3-oxopalmitoyl-[acyl-carrier protein] + NADPH <-> (3R)-3-Hydroxypalmitoyl-[acyl-carrier protein] + NADP(+) | intracellular | 1.1.1.100, 2.3.1.85, 2.3.1.86 | NMB1702 or NMB1921 | -
(3R)-3-Hydroxypalmitoyl-[acyl-carrier-protein] hydro-lyase | H2O + trans-Hexadec-2-enoyl-[acp] <-> (3R)-3-Hydroxypalmitoyl-[acyl-carrier protein] | intracellular | 2.3.1.85, 2.3.1.86, 4.2.1.59, 4.2.1.61 | NMB0179 | -
(3R)-3-Hydroxytetradecanoyl-[acyl-carrier-protein]:NADP+ oxidoreductase | H(+) + 3-Oxotetradecanoyl-[acp] + NADPH <-> (3R)-3-Hydroxytetradecanoyl-[acyl-carrier protein] + NADP(+) | intracellular | 1.1.1.100, 2.3.1.85, 2.3.1.86 | NMB1702 or NMB1921 | -
(3R)-3-Hydroxypalmitoyl-[acyl-carrier-protein] hydro-lyase | H2O + trans-Tetradec-2-enoyl-[acp] <-> (3R)-3-Hydroxytetradecanoyl-[acyl-carrier protein] | intracellular | 2.3.1.85, 2.3.1.86, 4.2.1.59, 4.2.1.61 | NMB0179 | -
(3R)-3-Hydroxydodecanoyl-[acyl-carrier-protein]:NADP+ oxidoreductase | H(+) + 3-Oxododecanoyl-[acp] + NADPH <-> (R)-3-Hydroxydodecanoyl-[acp] + NADP(+) | intracellular | 1.1.1.100, 2.3.1.85, 2.3.1.86 | NMB1702 or NMB1921 | -
(3R)-3-Hydroxybutanoyl-[acyl-carrier-protein] hydro-lyase | H2O + trans-Dodec-2-enoyl-[acp] <-> (R)-3-Hydroxydodecanoyl-[acp] | intracellular | 2.3.1.85, 2.3.1.86, 4.2.1.58, 4.2.1.59, 4.2.1.60, 4.2.1.61 | NMB0179 | -
(3R)-3-Hydroxydecanoyl-[acyl-carrier-protein]:NADP+ oxidoreductase | H(+) + 3-Oxodecanoyl-[acp] + NADPH <-> (3R)-3-Hydroxydecanoyl-[acyl-carrier protein] + NADP(+) | intracellular | 1.1.1.100, 2.3.1.85, 2.3.1.86 | NMB1702 or NMB1921 | -
(3R)-3-Hydroxybutanoyl-[acyl-carrier-protein] hydro-lyase | H2O + trans-Dec-2-enoyl-[acp] <-> (3R)-3-Hydroxydecanoyl-[acyl-carrier protein] | intracellular | 2.3.1.85, 2.3.1.86, 4.2.1.58, 4.2.1.59, 4.2.1.60, 4.2.1.61 | NMB0179 | -
(3R)-3-Hydroxyoctanoyl-[acyl-carrier-protein]:NADP+ oxidoreductase | H(+) + 3-Oxooctanoyl-[acp] + NADPH <-> (3R)-3-Hydroxyoctanoyl-[acyl-carrier protein] + NADP(+) | intracellular | 1.1.1.100, 2.3.1.85, 2.3.1.86 | NMB1702 or NMB1921 | -
(3R)-3-Hydroxybutanoyl-[acyl-carrier-protein] hydro-lyase | H2O + trans-Oct-2-enoyl-[acp] <-> (3R)-3-Hydroxyoctanoyl-[acyl-carrier protein] | intracellular | 2.3.1.85, 2.3.1.86, 4.2.1.58, 4.2.1.59, 4.2.1.61 | NMB0179 | -
(3R)-3-Hydroxyhexanoyl-[acyl-carrier-protein]:NADP+ oxidoreductase | H(+) + 3-Oxohexanoyl-[acp] + NADPH <-> (R)-3-Hydroxyhexanoyl-[acp] + NADP(+) | intracellular | 1.1.1.100, 2.3.1.85, 2.3.1.86 | NMB1702 or NMB1921 | -
(3R)-3-Hydroxybutanoyl-[acyl-carrier-protein] hydro-lyase | H2O + trans-Hex-2-enoyl-[acp] <-> (R)-3-Hydroxyhexanoyl-[acp] | intracellular | 2.3.1.85, 2.3.1.86, 4.2.1.58, 4.2.1.59 | NMB0179 | -
(3R)-3-Hydroxybutanoyl-[acyl-carrier protein]:NADP+ oxidoreductase | H(+) + acetoacetyl-[acyl-carrier protein] + NADPH <-> NADP(+) + (3R)-3-Hydroxybutanoyl-[acyl-carrier protein] | intracellular | 1.1.1.100, 2.3.1.85, 2.3.1.86 | NMB1702 or NMB1921 | -
(3R)-3-Hydroxybutanoyl-[acyl-carrier-protein] hydro-lyase | H2O + But-2-enoyl-[acyl-carrier protein] <-> (3R)-3-Hydroxybutanoyl-[acyl-carrier protein] | intracellular | 4.2.1.58, 4.2.1.59 | NMB0179 | -
Tetradecanoyl-[acyl-carrier protein]:malonyl-CoA C-acyltransferase(decarboxylating, oxoacyl- and enoyl-reducing and thioester-hydrolysing) | H(+) + trans-Tetradec-2-enoyl-[acp] + NADPH <-> NADP(+) + myristoyl-[acyl-carrier protein] | intracellular | 1.3.1.10, 2.3.1.85 | NMB0336 | -
Tetradecanoyl-[acyl-carrier protein]:malonyl-[acyl-carrier-protein] C-acyltransferase (decarboxylating) | CO(2) + 3-oxopalmitoyl-[acyl-carrier protein] + holo-[acyl-carrier protein] <-> carboxyacetyl-[acyl-carrier protein] + myristoyl-[acyl-carrier protein] | intracellular | 2.3.1.179, 2.3.1.180, 2.3.1.41, 2.3.1.85, 2.3.1.86 | NMB0219 or NMB1703 | -
Acyl-[acyl-carrier-protein]:malonyl-[acyl-carrier-protein] C-acyltransferase (decarboxylating) | acetyl-[acyl-carrier protein] + carboxyacetyl-[acyl-carrier protein] <-> acetoacetyl-[acyl-carrier protein] + CO(2) + holo-[acyl-carrier protein] | intracellular | 2.3.1.179, 2.3.1.180, 2.3.1.41, 2.3.1.85, 2.3.1.86 | NMB1916 or NMB0219 or NMB1703 | -
acetyl-CoA:[acyl-carrier-protein] S-acetyltransferase | CoA + acetyl-[acyl-carrier protein] <-> acetyl-CoA(4-) + holo-[acyl-carrier protein] | intracellular | 2.3.1.179, 2.3.1.180, 2.3.1.38, 2.3.1.41, 2.3.1.85, 2.3.1.86 | NMB1916 or MetaCyc_GHGG_1314_MONOMER | -
dodecanoyl-[acyl-carrier-protein]:malonyl-[acyl-carrier-protein] C-acyltransferase (decarboxylating) | CO(2) + 3-Oxotetradecanoyl-[acp] + holo-[acyl-carrier protein] <-> carboxyacetyl-[acyl-carrier protein] + a dodecanoyl-[acp] | intracellular | 2.3.1.179, 2.3.1.180, 2.3.1.41, 2.3.1.85, 2.3.1.86 | NMB0219 or NMB1703 | -
Dodecanoyl-[acyl-carrier protein]:malonyl-CoA C-acyltransferase(decarboxylating, oxoacyl- and enoyl-reducing) | H(+) + NADH(2-) + trans-Dodec-2-enoyl-[acp] <-> a dodecanoyl-[acp] + NAD(+) | intracellular | 1.3.1.9, 2.3.1.86 | NMB0336 | -
Dodecanoyl-[acyl-carrier protein]: malonyl-CoA C-acyltransferase(decarboxylating, oxoacyl- and enoyl-reducing and thioester-hydrolysing) | H(+) + trans-Dodec-2-enoyl-[acp] + NADPH <-> NADP(+) + a dodecanoyl-[acp] | intracellular | 1.3.1.10, 2.3.1.85 | NMB0336 | -
Dodecanoyl-[acyl-carrier-protein] hydrolase | H2O + a dodecanoyl-[acp] <-> H(+) + laurate + holo-[acyl-carrier protein] | intracellular | 3.1.2.14, 3.1.2.21 | - | -
Decanoyl-[acyl-carrier protein]:malonyl-[acyl-carrier-protein] C-acyltransferase (decarboxylating) | CO(2) + 3-Oxododecanoyl-[acp] + holo-[acyl-carrier protein] <-> decanoyl-[acyl-carrier protein] + carboxyacetyl-[acyl-carrier protein] | intracellular | 2.3.1.179, 2.3.1.180, 2.3.1.41, 2.3.1.85, 2.3.1.86 | NMB0219 or NMB1703 | -
Decanoyl-[acyl-carrier protein]:malonyl-CoA C-acyltransferase(decarboxylating, oxoacyl- and enoyl-reducing) | H(+) + NADH(2-) + trans-Dec-2-enoyl-[acp] <-> decanoyl-[acyl-carrier protein] + NAD(+) | intracellular | 1.3.1.9, 2.3.1.86 | NMB0336 | -
Decanoyl-[acyl-carrier protein]:malonyl-CoA C-acyltransferase(decarboxylating, oxoacyl- and enoyl-reducing and thioester-hydrolysing) | H(+) + trans-Dec-2-enoyl-[acp] + NADPH <-> decanoyl-[acyl-carrier protein] + NADP(+) | intracellular | 1.3.1.10, 2.3.1.85 | NMB0336 | -
Octanoyl-[acyl-carrier protein]:malonyl-CoA C-acyltransferase(decarboxylating, oxoacyl- and enoyl-reducing and thioester-hydrolysing) | H(+) + trans-Oct-2-enoyl-[acp] + NADPH <-> NADP(+) + octanoyl-[acyl-carrier protein] | intracellular | 1.3.1.10, 2.3.1.85 | NMB0336 | -
Hexanoyl-[acyl-carrier protein]:oxoacyl- and enoyl-reducing and thioester-hydrolysing) | H(+) + trans-Hex-2-enoyl-[acp] + NADPH <-> Hexanoyl-[acp] + NADP(+) | intracellular | 1.3.1.10, 2.3.1.85 | NMB0336 | -
hexanoyl-[acyl-carrier protein]:malonyl-[acyl-carrier-protein] C-acyltransferase (decarboxylating) | CO(2) + 3-Oxooctanoyl-[acp] + holo-[acyl-carrier protein] <-> carboxyacetyl-[acyl-carrier protein] + Hexanoyl-[acp] | intracellular | 2.3.1.179, 2.3.1.180, 2.3.1.41, 2.3.1.85, 2.3.1.86 | NMB0219 or NMB1703 | -
Hexanoyl-[acyl-carrier protein]:malonyl-CoA C-acyltransferase(decarboxylating, oxoacyl- and enoyl-reducing) | H(+) + NADH(2-) + trans-Hex-2-enoyl-[acp] <-> Hexanoyl-[acp] + NAD(+) | intracellular | 1.3.1.9, 2.3.1.86 | NMB0336 | -
Tetradecanoyl-[acyl-carrier protein]:malonyl-CoA C-acyltransferase(decarboxylating, oxoacyl- and enoyl-reducing) | H(+) + NADH(2-) + trans-Tetradec-2-enoyl-[acp] <-> myristoyl-[acyl-carrier protein] + NAD(+) | intracellular | 1.3.1.9, 2.3.1.86 | NMB0336 | -
Octanoyl-[acyl-carrier protein]:malonyl-CoA C-acyltransferase(decarboxylating, oxoacyl- and enoyl-reducing) | H(+) + NADH(2-) + trans-Oct-2-enoyl-[acp] <-> NAD(+) + octanoyl-[acyl-carrier protein] | intracellular | 1.3.1.9, 2.3.1.86 | NMB0336 | -
Butyryl-[acyl-carrier protein]:malonyl-CoA C-acyltransferase(decarboxylating, oxoacyl- and enoyl-reducing) | H(+) + NADH(2-) + But-2-enoyl-[acyl-carrier protein] <-> Butyryl-[acp] + NAD(+) | intracellular | 1.3.1.9, 2.3.1.86 | NMB0336 | -
butyryl-[acyl-carrier protein]:malonyl-[acyl-carrier-protein] C-acyltransferase (decarboxylating) | CO(2) + 3-Oxohexanoyl-[acp] + holo-[acyl-carrier protein] <-> carboxyacetyl-[acyl-carrier protein] + Butyryl-[acp] | intracellular | 2.3.1.179, 2.3.1.180, 2.3.1.41, 2.3.1.85, 2.3.1.86 | NMB0219 or NMB1703 | -
Butyryl-[acyl-carrier protein]:malonyl-CoA C-acyltransferase(decarboxylating, oxoacyl- and enoyl-reducing and thioester-hydrolysing) | H(+) + But-2-enoyl-[acyl-carrier protein] + NADPH <-> Butyryl-[acp] + NADP(+) | intracellular | 1.3.1.10 | NMB0336 | -
Octanoyl-[acyl-carrier protein]:malonyl-[acyl-carrier-protein] C-acyltransferase (decarboxylating) | CO(2) + 3-Oxodecanoyl-[acp] + holo-[acyl-carrier protein] <-> carboxyacetyl-[acyl-carrier protein] + octanoyl-[acyl-carrier protein] | intracellular | 2.3.1.179, 2.3.1.180, 2.3.1.41, 2.3.1.85, 2.3.1.86 | NMB0219 or NMB1703 | -
Malonyl-CoA:[acyl-carrier-protein] S-malonyltransferase | CoA + carboxyacetyl-[acyl-carrier protein] <-> malonyl-CoA(5-) + holo-[acyl-carrier protein] | intracellular | 2.3.1.0, 2.3.1.39, 2.3.1.85, 2.3.1.86 | NMB1918 | -
Acetyl-CoA:carbon-dioxide ligase (ADP-forming) | H(+) + malonyl-CoA(5-) + ADP + phosphate <-> acetyl-CoA(4-) + ATP + bicarbonate | intracellular | 6.4.1.2 | NMB0679 or NMB1139 or NMB1177 or NMB1860 or NMB1861 | -
Palmitate:CoA ligase (AMP-forming) | diphosphate(3-) + AMP + palmitoyl-CoA <-> palmitate + CoA + ATP | intracellular | 6.2.1.12, 6.2.1.3 | NMB1276 or NMB1555 | -

Genes: NMB0336, NMB0179, NMB0219, NMB1703, NMB1702, NMB1921, NMB1916, MetaCyc_GHGG_1314_MONOMER, NMB1918, NMB1276, NMB1555, NMB0679, NMB1139, NMB1177, NMB1860, NMB1861

Subsystem: Fatty acid biosynthesis